1507806.50 (emmamglass/PATHGENN): Lipopolysaccharide biosynthesis
Organism: Campylobacter fetus subsp. testudinum
19 reactions and 18 genes.
The model file names no subsystems; reactions are grouped by the subsystem or pathway that their identifiers have in BiGG, VMH, KEGG or MetaCyc, so a group may be only a fragment of its pathway.
The model names genes by KEGG entries, such as cfp:CR44_06970. These are probably homologs, not this organism's own genes.

- (5R)-5-[(1R)-1-hydroxy-2-(phosphonatooxy)ethyl]-1-O-phosphonato-alpha-D-lyxopyranose + H2O <=> 1-O-phosphonato-D-glycero-alpha-D-manno-heptopyranose + Phosphate in the cytosol. D-Glycero-Alpha-D-Manno-Heptose 1,7-Bisphosphate 7-Phosphohydrolase (EC 3.1.3.83), encoded by cfp:CR44_06970.
- H2O + Phosphoenolpyruvate + D-Arabinose5-phosphate => Phosphate + 3-Deoxy-D-manno-octulosonate8-phosphate in the cytosol. 2-Dehydro-3-deoxy-D-octonate-8-phosphate (EC 2.5.1.55, 4.1.2.16), encoded by camp:CFT03427_1302.
- 3-Deoxy-D-manno-octulosonate8-phosphate + H2O => KDO + Phosphate in the cytosol. 3-Deoxy-Manno-Octulosonate-8-Phosphatase (EC 3.1.3.45), encoded by camp:CFT03427_1166.
- CTP + KDO => CMP-KDO + PPi + H+ in the cytosol. CTP:3-deoxy-D-manno-octulosonate cytidylyltransferase (EC 2.7.7.38), encoded by cfp:CR44_05405.
- CMP-KDO + KDO-lipid IV(A) <=> kdo2-lipid iva + CMP + H+ in the cytosol. Cmp-3-Deoxy-D-Manno-Oct-2-Ulosonate:(Kdo)-Lipid Iva 3-Deoxy-D-Manno-Oct-2-Ulosonate Transferase (EC 2.4.99.13), encoded by camp:CFT03427_1023 or hhl:Halha_2401 or hor:Hore_18890 or rva:Rvan_1735.
- kdo2-lipid iva + Dodecanoyl-ACP <=> Lauroyl-KDO2-lipid IV(A) + ACP in the cytosol. LAUROYLACYLTRAN-RXN (EC 2.3.1.-, 2.3.1.241), encoded by camp:CFT03427_1363.
- UDP-2,3-bis(3-hydroxytetradecanoyl)glucosamine + ACP <=> UDP-3-O-(beta-hydroxymyristoyl)-D-glucosamine + HMA in the cytosol. (3R)-3-Hydroxymyristoyl-[Acyl-Carrier Protein]:Udp-3-O-[(3R)-3-Hydroxymyristoyl]-Alpha-D-Glucosamine N-Acetyltransferase (EC 2.3.1.191), encoded by camp:CFT03427_0812.
- UDP-3-O-(beta-hydroxymyristoyl)-N-acetylglucosamine + H2O <=> Acetate + UDP-3-O-(beta-hydroxymyristoyl)-D-glucosamine in the cytosol. LpxC deacetylase (EC 3.5.1.108), encoded by cff:CFF8240_1497.
- UDP-N-acetylglucosamine + H+ + HMA <=> UDP-3-O-(beta-hydroxymyristoyl)-N-acetylglucosamine + ACP in the cytosol. (R)-3-Hydroxytetradecanoly-[Acyl-Carrier-Protein]:Udp-N-Acetyl-Glucosamine 3-O-(3-Hydroxytetradecanoyl)Transferase (EC 2.3.1.129), encoded by camp:CFT03427_0322.
- Lipid IV(A) + CMP-KDO <=> KDO-lipid IV(A) + CMP + H+ in the cytosol. Cmp-3-Deoxy-D-Manno-Oct-2-Ulosonate:Lipid Iva 3-Deoxy-D-Manno-Oct-2-Ulosonate Transferase (EC 2.4.99.12), encoded by camp:CFT03427_1023 or hhl:Halha_2401 or hor:Hore_18890 or rva:Rvan_1735.
- Sedoheptulose7-phosphate <=> D-Glycero-D-manno-heptose7-phosphate in the cytosol. sedoheptulose 7-phosphate isomerase (EC 5.3.1.28), encoded by camp:CFT03427_1375.
- D-Glycero-D-manno-heptose7-phosphate + ATP <=> ADP + H+ + D-Glycero-D-manno-heptose1-7-bisphosphate in the cytosol. D-glycero-D-manno-heptose 7-phosphate kinase (EC 2.7.1.167), encoded by camp:CFT03427_1376.
- D-Glycero-D-manno-heptose1-7-bisphosphate + H2O <=> D-Glycero-D-manno-heptose1-phosphate + Phosphate in the cytosol. D-Glycero-Beta-D-Manno-Heptose 1,7-Bisphosphate 7-Phosphohydrolase (EC 3.1.3.82), encoded by cfp:CR44_06970.
- ATP + D-Glycero-D-manno-heptose1-phosphate => PPi + ADP-D-glycero-D-manno-heptose in the cytosol. D-glycero-D-manno-hepose 1-phosphate adenyltransferase (EC 2.7.7.70), encoded by camp:CFT03427_1376.
- ADP-D-glycero-D-manno-heptose <=> ADP-L-glycero-D-manno-heptose in the cytosol. ADP-D-glycero-D-manno-heptose 6-epimerase (EC 5.1.3.20), encoded by camp:CFT03427_1377.
- Sedoheptulose7-phosphate <=> (5R)-5-[(1R)-1-hydroxy-2-(phosphonatooxy)ethyl]-alpha-D-lyxopyranose in the cytosol. D-glycero-alpha-D-manno-heptose 7-phosphate aldose-ketose-isomerase (EC 5.3.1.28), encoded by camp:CFT03427_1375.
- H2O + UDP-2,3-bis(3-hydroxytetradecanoyl)glucosamine => 2 H+ + UMP + Lipid X in the cytosol. Udp-2,3-Diacylglucosamine Pyrophosphatase (EC 3.6.1.54), encoded by camp:CFT03427_0338.
- UDP-2,3-bis(3-hydroxytetradecanoyl)glucosamine + Lipid X <=> Lipid A disaccharide + UDP in the cytosol. Udp-2,3-Bis(3-Hydroxytetradecanoyl)Glucosamine:2,3-Bis-(3-Hydroxytetradecanoyl)-Alpha-D-Glucosaminyl-1-Phosphate 2,3-Bis(3-Hydroxytetradecanoyl)-Glucosaminyltransferase (EC 2.4.1.182), encoded by cfp:CR44_01675.
- ATP + Lipid A disaccharide <=> ADP + H+ + Lipid IV(A) in the cytosol. Lipid-A 4'-Kinase (EC 2.7.1.130), encoded by camp:CFT03427_1059.

Genes: camp:CFT03427_1377, cfp:CR44_01675, camp:CFT03427_1166, cff:CFF8240_1497, camp:CFT03427_0812, cfp:CR44_06970, camp:CFT03427_1376, camp:CFT03427_1023, hhl:Halha_2401, hor:Hore_18890, rva:Rvan_1735, camp:CFT03427_1363, camp:CFT03427_0322, camp:CFT03427_1059, camp:CFT03427_1302, camp:CFT03427_1375, camp:CFT03427_0338, cfp:CR44_05405